One carbon pool by folate in Haemophilus parasuis serovar 5 (strain SH0165)
Subsystem of Path2Models BMID000000140613, a genome-scale metabolic model of Haemophilus parasuis serovar 5 (strain SH0165). It holds 25 reactions and 19 genes.
The model assigns no subsystems; reactions are grouped by the KEGG pathway of their KEGG reaction, so a group may be only a fragment of its pathway. Arrows are two-way because the pipeline did not curate directions.

1. 5,10-Methylenetetrahydrofolate:dUMP C-methyltransferase (MNXR5095_i), EC 2.1.1.45
   (6R)-5,10-methylenetetrahydrofolate + dUMP <=> dTMP + dihydrofolate(2-)  (intracellular)
   Genes: HAPS_1458 or MetaCyc_GH24_1458_MONOMER

2. 5,6,7,8-tetrahydrofolate:NAD+ oxidoreductase (MNXR14705_i), EC 1.5.1.3
   H(+) + NADH(2-) + dihydrofolate(2-) <=> (6S)-5,6,7,8-tetrahydrofolate + NAD(+)  (intracellular)
   Genes: HAPS_0682

3. dihydrofolate:NAD+ oxidoreductase (MNXR14999_i), EC 1.5.1.3
   H(+) + NADH(2-) + folate <=> dihydrofolate(2-) + NAD(+)  (intracellular)
   Genes: HAPS_0682

4. 5,6,7,8-tetrahydrofolate:NADP+ oxidoreductase (MNXR1561_i), EC 1.5.1.3
   H(+) + dihydrofolate(2-) + NADPH <=> NADP(+) + (6S)-5,6,7,8-tetrahydrofolate  (intracellular)
   Genes: HAPS_0682 or MetaCyc_GH24_682_MONOMER

5. dihydrofolate:NADP+ oxidoreductase (MNXR2269_i), EC 1.5.1.3
   H(+) + NADPH + folate <=> dihydrofolate(2-) + NADP(+)  (intracellular)
   Genes: HAPS_0682

6. 5-methyltetrahydrofolate:NADP+ oxidoreductase (MNXR3645_i), EC 1.5.1.20, 1.7.99.5
   H(+) + (6R)-5,10-methylenetetrahydrofolate + NADPH <=> 5-methyltetrahydrofolate(2-) + NADP(+)  (intracellular)
   Genes: HAPS_2275

7. 5-methyltetrahydrofolate:NAD+ oxidoreductase (MNXR3644_i), EC 1.5.1.20
   H(+) + NADH(2-) + (6R)-5,10-methylenetetrahydrofolate <=> 5-methyltetrahydrofolate(2-) + NAD(+)  (intracellular)
   Genes: HAPS_2275 or MetaCyc_GH24_2275_MONOMER

8. 5-Methyltetrahydrofolate:L-homocysteine S-methyltransferase (MNXR3495_i), EC 2.1.1.13, 2.1.1.14
   L-methionine zwitterion + (6S)-5,6,7,8-tetrahydrofolate <=> homocysteine zwitterion + 5-methyltetrahydrofolate(2-)  (intracellular)
   Genes: HAPS_1354

9. 5-methyltetrahydrofolate:ferredoxin oxidoreductase (MNXR8683_i), EC 1.5.7.1
   2 H(+) + 2 reduced ferredoxin + (6R)-5,10-methylenetetrahydrofolate <=> 2 oxidized ferredoxin + 5-methyltetrahydrofolate(2-)  (intracellular)
   Genes: HAPS_2275 or MetaCyc_GH24_2275_MONOMER

10. Trimethylsulfonium:tetrahydrofolate N-methyltransferase (MNXR15078_i), EC 2.1.1.19
   H(+) + 5-methyltetrahydrofolate(2-) + dimethyl sulfide <=> trimethylsulfonium + (6S)-5,6,7,8-tetrahydrofolate  (intracellular)

11. 10-Formyltetrahydrofolate:5'-phosphoribosylglycinamide formyltransferase (MNXR2551_i), EC 2.1.2.2
   H(+) + N(2)-formyl-N(1)-(5-phospho-D-ribosyl)glycinamide(2-) + (6S)-5,6,7,8-tetrahydrofolate <=> 10-formyltetrahydrofolate(2-) + N(1)-(5-phospho-D-ribosyl)glycinamide(1-)  (intracellular)
   Genes: HAPS_1108 or HAPS_0034 or MetaCyc_GH24_1108_MONOMER

12. 10-Formyltetrahydrofolate:5'-phosphoribosyl-5-amino-4-imidazolecarboxamide formyltransferase (MNXR588_i), EC 2.1.2.3
   10-formyltetrahydrofolate(2-) + 5-amino-1-(5-phospho-D-ribosyl)imidazole-4-carboxamide(2-) <=> 5-formamido-1-(5-phospho-D-ribosyl)imidazole-4-carboxamide(2-) + (6S)-5,6,7,8-tetrahydrofolate  (intracellular)
   Genes: HAPS_0034 or HAPS_1108 or MetaCyc_GH24_34_MONOMER

13. 5,10-Methylenetetrahydrofolate:glycine hydroxymethyltransferase (MNXR2619_i), EC 2.1.2.1
   (6R)-5,10-methylenetetrahydrofolate + H2O + glycine <=> L-serine + (6S)-5,6,7,8-tetrahydrofolate  (intracellular)
   Genes: HAPS_0379 or MetaCyc_GH24_379_MONOMER

14. 10-Formyltetrahydrofolate amidohydrolase (MNXR2317_i), EC 3.5.1.10
   H2O + 10-formyltetrahydrofolate(2-) <=> H(+) + formate + (6S)-5,6,7,8-tetrahydrofolate  (intracellular)
   Genes: HAPS_1120 or MetaCyc_GH24_1120_MONOMER

15. Formate:tetrahydrofolate ligase (ADP-forming) (MNXR2319_i), EC 3.5.4.9, 6.3.4.3
   ATP + formate + (6S)-5,6,7,8-tetrahydrofolate <=> 10-formyltetrahydrofolate(2-) + ADP + phosphate  (intracellular)
   Genes: HAPS_0034 or HAPS_1108

16. 5,10-Methenyltetrahydrofolate 5-hydrolase (decyclizing) (MNXR3641_i), EC 3.5.4.9, 6.3.4.3
   H2O + (6R)-5,10-methenyltetrahydrofolate <=> H(+) + 10-formyltetrahydrofolate(2-)  (intracellular)
   Genes: HAPS_1144 or MetaCyc_GH24_1144_MONOMER

17. 10-Formyltetrahydrofolate:L-methionyl-tRNA N-formyltransferase (MNXR55425_i), EC 2.1.2.9
   (6S)-5,6,7,8-tetrahydrofolate + N-formylmethionyl-tRNA(fMet) <=> 10-formyltetrahydrofolate(2-) + Met-tRNA(Met)  (intracellular)
   Genes: HAPS_1910

18. R04326 (MNXR15637_i), EC 2.1.2.2
   H2O + N(1)-(5-phospho-D-ribosyl)glycinamide(1-) + (6R)-5,10-methenyltetrahydrofolate <=> 2 H(+) + N(2)-formyl-N(1)-(5-phospho-D-ribosyl)glycinamide(2-) + (6S)-5,6,7,8-tetrahydrofolate  (intracellular)
   Genes: HAPS_1108

19. 5,6,7,8-tetrahydrofolate:NAD+ oxidoreductase (MNXR14706_i), EC 1.5.1.3
   2 H(+) + 2 NADH(2-) + folate <=> (6S)-5,6,7,8-tetrahydrofolate + 2 NAD(+)  (intracellular)
   Genes: HAPS_0682

20. 5,10-methylenetetrahydrofolate:NAD+ oxidoreductase (MNXR3643_i), EC 1.5.1.15, 1.5.1.5
   (6R)-5,10-methylenetetrahydrofolate + NAD(+) <=> NADH(2-) + (6R)-5,10-methenyltetrahydrofolate  (intracellular)
   Genes: HAPS_1144 or MetaCyc_GH24_1144_MONOMER

21. 5,10-methylenetetrahydrofolate:NADP+ oxidoreductase (MNXR3642_i), EC 1.5.1.5
   (6R)-5,10-methylenetetrahydrofolate + NADP(+) <=> (6R)-5,10-methenyltetrahydrofolate + NADPH  (intracellular)
   Genes: HAPS_1144 or MetaCyc_GH24_1144_MONOMER

22. 5-Formyltetrahydrofolate cyclo-ligase (ADP-forming) (MNXR55443_i), EC 6.3.3.2
   H(+) + ATP + 5-Formyltetrahydrofolate <=> H(+) + (6R)-5,10-methenyltetrahydrofolate + ADP + phosphate  (intracellular)
   Genes: HAPS_1164

23. 5,6,7,8-tetrahydrofolate:NADP+ oxidoreductase (MNXR14707_i), EC 1.5.1.3
   2 H(+) + 2 NADPH + folate <=> 2 NADP(+) + (6S)-5,6,7,8-tetrahydrofolate  (intracellular)
   Genes: HAPS_0682

24. 5,10-Methylenetetrahydrofolate:D-alanine 2-hydroxymethyltransferase (MNXR14750_i), EC 2.1.2.7
   D-alanine zwitterion + (6R)-5,10-methylenetetrahydrofolate + H2O <=> 2-methylserine zwitterion + (6S)-5,6,7,8-tetrahydrofolate  (intracellular)
   Genes: HAPS_0379

25. S-aminomethyldihydrolipoylprotein:(6S)-tetrahydrofolate aminomethyltransferase (ammonia-forming) (MNXR55550_i), EC 2.1.2.10
   NH4(+) + dihydrolipoylprotein + (6R)-5,10-methylenetetrahydrofolate <=> (6S)-5,6,7,8-tetrahydrofolate + S(8)-aminomethyldihydrolipoylprotein  (intracellular)
   Genes: HAPS_0379

Genes: HAPS_1108, HAPS_0034, MetaCyc_GH24_1108_MONOMER, MetaCyc_GH24_34_MONOMER, HAPS_1458, MetaCyc_GH24_1458_MONOMER, HAPS_0379, MetaCyc_GH24_379_MONOMER, HAPS_1120, MetaCyc_GH24_1120_MONOMER, HAPS_0682, MetaCyc_GH24_682_MONOMER, HAPS_2275, MetaCyc_GH24_2275_MONOMER, HAPS_1144, MetaCyc_GH24_1144_MONOMER, HAPS_1164, HAPS_1910, HAPS_1354